GCA_000026225.1 (dienerlab/2026_strain_course): plastoquinol-9 biosynthesis II
Organism: an organism or community that the file does not name
3 reactions and 2 genes.

reaction | equation | compartment | EC | gene rule | PMID
rxn03894 | 4-Hydroxybenzoate + all-trans-Hexaprenyl diphosphate => PPi + H+ + 3-Hexaprenyl-4-hydroxybenzoate | cytosol | 2.5.1.39 | CU928158_2_3903 | -
solanesyl-diphosphate:4-hydroxybenzoate nonaprenyltransferase | 4-Hydroxybenzoate + Solanesyl diphosphate => PPi + H+ + Nonaprenyl-4-hydroxybenzoate | cytosol | 2.5.1.39 | CU928158_2_3903 | -
Phenylacrylic acid decarboxylase | H+ + Nonaprenyl-4-hydroxybenzoate => CO2 + 2-nonaprenylphenol | cytosol | 4.1.1.98 | CU928158_2_3452 | -

Genes: CU928158_2_3903, CU928158_2_3452